Metabolism of other amino acids: Taurine and hypotaurine metabolism in an organism or community that the file does not name
Subsystem of iRJ1321_auto (svooss/iSO1949_N_oceanica-GEM), a genome-scale metabolic model of an organism or community that the file does not name. It holds 3 reactions and 3 genes.

1. taurine dioxygenase, EC 1.14.11.17
   2-Oxoglutarate + Oxygen + Taurine → Proton + Carbon dioxide + Succinate + Sulfite + 2-Aminoacetaldehyde  (cytoplasm)
   Genes: Naga_100021g64 or Naga_100173g4

2. cysteamine dioxygenase, EC 1.13.11.19
   Oxygen + beta-Aminoethanethiol → Proton + Hypotaurine  (cytoplasm)
   Genes: Naga_100139g5

3. cysteamine dioxygenase, EC 1.13.11.19
   Oxygen + beta-Aminoethanethiol → Proton + Hypotaurine  (mitochondrion)
   Genes: Naga_100139g5

Genes: Naga_100021g64, Naga_100173g4, Naga_100139g5